L-isoleucine biosynthesis III in Ectocarpus
Subsystem of phaeogem Ectocarpus sp6 SP, a genome-scale metabolic model of Ectocarpus. It holds 4 reactions and 9 genes.

- H+ + pyruvate + 2-oxobutanoate -> (S)-2-aceto-2-hydroxybutanoate + CO2 in the cytosol. 2-aceto-2-hydroxy-butyrate synthase, encoded by (Ecto_sp6_S_contig202_6357_1) or (Ecto_sp6_S_contig39_11177_1).
- H+ + (S)-2-aceto-2-hydroxybutanoate + NADPH -> (R)-2,3-dihydroxy-3-methylpentanoate + NADP+ in the cytosol. ketol-acid reductoisomerase (2-Acetolactate), encoded by (Ecto_sp6_S_contig85_17657_1) or (Ecto_sp6_S_contig3_8877_1).
- (R)-2,3-dihydroxy-3-methylpentanoate -> (3S)-3-methyl-2-oxopentanoate + H2O in the cytosol. 2,3-Dihydroxy-3-methylvalerate dehydratase, encoded by Ecto_sp6_S_contig38_10874_1.
- L-isoleucine + 2-oxoglutarate <-> L-glutamate + (3S)-3-methyl-2-oxopentanoate in the cytosol. L-Isoleucine:2-oxoglutarate aminotransferase, encoded by (Ecto_sp6_S_contig2_6024_1) or (Ecto_sp6_S_contig20_6207_1) or (Ecto_sp6_S_contig20_6206_1 and Ecto_sp6_S_contig20_6203_1) or (Ecto_sp6_S_contig20_6203_1) or (Ecto_sp6_S_contig20_6206_1).

Genes: Ecto_sp6_S_contig85_17657_1, Ecto_sp6_S_contig3_8877_1, Ecto_sp6_S_contig202_6357_1, Ecto_sp6_S_contig39_11177_1, Ecto_sp6_S_contig2_6024_1, Ecto_sp6_S_contig20_6207_1, Ecto_sp6_S_contig20_6206_1, Ecto_sp6_S_contig20_6203_1, Ecto_sp6_S_contig38_10874_1